One subsystem of AGORA2 Serratia sp FGI94, a genome-scale metabolic model of Serratia sp FGI94, version 2.01: 26 reactions and 25 genes.

1. 2-Hydroxy-3-keto-5-methylthiopentenyl-1-phosphate isomerase, EC 5.3.2.5
   2-Hydroxy-3-keto-5-methylthiopentenyl-1-phosphate -> 2,3-diketo-5-methylthio-1-phosphopentane  (cytosol)
   Genes: Serratia_sp_FGI94__.RAST.CDS.865

2. Acireductone Synthase (Homo Sapiens)
   2,3-diketo-5-methylthio-1-phosphopentane + H2O -> 1,2-Dihydroxy-5-(Methylthio)Pent-1-En-3-One + H+ + phosphate  (cytosol)
   Genes: Serratia_sp_FGI94__.RAST.CDS.865

3. Acireductone Dixoygenase 1 (Homo Sapiens)
   1,2-Dihydroxy-5-(Methylthio)Pent-1-En-3-One + O2 -> 2-keto-4-methylthiobutyrate + Formate + H+  (cytosol)
   Genes: Serratia_sp_FGI94__.RAST.CDS.866

4. 2-keto-4-methylthiobutyrate transamination, EC 2.6.1.5, 2.6.1.57
   2-keto-4-methylthiobutyrate + L-glutamate -> 2-Oxoglutarate + L-methionine  (cytosol)
   Genes: Serratia_sp_FGI94__.RAST.CDS.863

5. Methionine Adenosyltransferase, EC 2.5.1.6
   ATP + H2O + L-methionine -> S-Adenosyl-L-methionine + phosphate + Diphosphate  (cytosol)
   Genes: Serratia_sp_FGI94__.RAST.CDS.3708

6. Methyltransferase, EC 2.1.1.-
   5 Methyltetrahydropteroyltri L glutamate + S-Adenosyl-L-homocysteine + H+ <-> S-Adenosyl-L-methionine + Tetrahydropteroyltri L glutamate  (cytosol)
   Genes: Serratia_sp_FGI94__.RAST.CDS.200 or Serratia_sp_FGI94__.RAST.CDS.1367

7. homocysteine S-methyltransferase, EC 2.1.1.10
   S-Adenosyl-L-methionine + L-homocysteine -> S-Adenosyl-L-homocysteine + H+ + L-methionine  (cytosol)
   Genes: Serratia_sp_FGI94__.RAST.CDS.3253

8. S-adenosylhomocysteine nucleosidase reversible, EC 3.2.2.9
   S-Adenosyl-L-homocysteine + H2O <-> Adenine + S-Ribosyl-L-homocysteine  (cytosol)
   Genes: Serratia_sp_FGI94__.RAST.CDS.721 and Serratia_sp_FGI94__.RAST.CDS.721

9. S-ribosylhomocysteine cleavage enzyme, EC 4.4.1.21
   S-Ribosyl-L-homocysteine -> 4,5-dihydroxy-2,3-pentanedione + L-homocysteine  (cytosol)
   Genes: Serratia_sp_FGI94__.RAST.CDS.783

10. Cystathionine Beta-Synthase, EC 4.2.1.22
   L-homocysteine + L-serine -> L-cystathionine + H2O  (cytosol)
   Genes: Serratia_sp_FGI94__.RAST.CDS.1515

11. Cystathionine G-Lyase, EC 4.4.1.1
   L-cystathionine + H2O -> 2-Oxobutanoate + L-cysteine + Ammonium  (cytosol)
   Genes: Serratia_sp_FGI94__.RAST.CDS.1514

12. O-succinylhomoserine lyase (elimination), reversible, EC 4.2.99.9
   H2O + O-Succinyl-L-homoserine <-> 2-Oxobutanoate + H+ + Ammonium + Succinate  (cytosol)
   Genes: Serratia_sp_FGI94__.RAST.CDS.4470

13. O-succinylhomoserine lyase reversible, EC 4.2.99.9
   L-cysteine + O-Succinyl-L-homoserine <-> L-cystathionine + H+ + Succinate  (cytosol)
   Genes: Serratia_sp_FGI94__.RAST.CDS.4470

14. cystathionine b-lyase, EC 4.4.1.8
   L-cystathionine + H2O -> L-homocysteine + Ammonium + Pyruvate  (cytosol)
   Genes: Serratia_sp_FGI94__.RAST.CDS.3998 or Serratia_sp_FGI94__.RAST.CDS.2525

15. Homocysteine Methyltransferase, EC 2.1.1.10
   L-homocysteine + S-Methyl-L-methionine -> H+ + 2 L-methionine  (cytosol)
   Genes: Serratia_sp_FGI94__.RAST.CDS.3253

16. L-methionine-S-oxide reductase, reversible, EC 1.8.4.13, 1.8.4.14
   L-Methionine Sulfoxide + Reduced thioredoxin <-> H2O + L-methionine + Oxidized thioredoxin  (cytosol)
   Genes: Serratia_sp_FGI94__.RAST.CDS.338

17. 5-MethyltetrahydrofolateL-homocysteine S-methyltransferase, EC 2.1.1.13
   5-Methyltetrahydrofolate + L-homocysteine <-> H+ + L-methionine + 5,6,7,8-Tetrahydrofolate  (cytosol)
   Genes: Serratia_sp_FGI94__.RAST.CDS.4240

18. cysteine synthase (Thiosulfate), EC 2.5.1.47
   O-Acetyl-L-serine + Reduced thioredoxin + thiosulfate(2-) <-> Acetate + L-cysteine + H+ + Sulfite + Oxidized thioredoxin  (cytosol)
   Genes: Serratia_sp_FGI94__.RAST.CDS.273 or Serratia_sp_FGI94__.RAST.CDS.3232

19. Cysteine Desulfhydrase, EC 4.4.1.1
   L-cysteine + H2O -> Hydrogen sulfide + Ammonium + Pyruvate  (cytosol)
   Genes: Serratia_sp_FGI94__.RAST.CDS.1514 or Serratia_sp_FGI94__.RAST.CDS.3998

20. cysteine synthase, EC 2.5.1.47
   O-Acetyl-L-serine + Hydrogen sulfide -> Acetate + L-cysteine + H+  (cytosol)
   Genes: (Serratia_sp_FGI94__.RAST.CDS.273 or Serratia_sp_FGI94__.RAST.CDS.3232) or Serratia_sp_FGI94__.RAST.CDS.3238

21. O-Acetyl-L-homoserine succinate-lyase (adding cysteine), EC 2.5.1.48
   O-Acetyl-L-homoserine + L-cysteine -> Acetate + L-cystathionine + H+  (cytosol)
   Genes: Serratia_sp_FGI94__.RAST.CDS.4470

22. 5 methyltetrahydropteroyltriglutamate homocysteine S methyltransferase, EC 2.1.1.14
   5 Methyltetrahydropteroyltri L glutamate + L-homocysteine -> L-methionine + Tetrahydropteroyltri L glutamate  (cytosol)
   Genes: Serratia_sp_FGI94__.RAST.CDS.200 or Serratia_sp_FGI94__.RAST.CDS.1367

23. homoserine O-succinyltransferase, EC 2.3.1.46
   L-homoserine + Succinyl-CoA -> CoA + O-Succinyl-L-homoserine  (cytosol)
   Genes: Serratia_sp_FGI94__.RAST.CDS.4249

24. RE3009C
   Phosphoadenosine phosphosulfate + Reduced thioredoxin -> 2 H+ + adenosine 3,5-bismonophosphate(4-) + Sulfite + Oxidized thioredoxin  (cytosol)
   Genes: unknown gene and Serratia_sp_FGI94__.RAST.CDS.751

25. Serine acetyltransferase (EC 2.3.1.30)
   Acetyl-CoA + L-serine -> O-Acetyl-L-serine + CoA  (cytosol)
   Genes: Serratia_sp_FGI94__.RAST.CDS.4497

26. L-Serine Ammonia-Lyase Ec:4.3.1.17
   L-serine -> Ammonium + Pyruvate  (cytosol)
   Genes: (Serratia_sp_FGI94__.RAST.CDS.3044 or Serratia_sp_FGI94__.RAST.CDS.2620 or Serratia_sp_FGI94__.RAST.CDS.1517) and (Serratia_sp_FGI94__.RAST.CDS.2620 or Serratia_sp_FGI94__.RAST.CDS.1517 or Serratia_sp_FGI94__.RAST.CDS.3044)

Genes: Serratia_sp_FGI94__.RAST.CDS.200, Serratia_sp_FGI94__.RAST.CDS.1367, Serratia_sp_FGI94__.RAST.CDS.721, Serratia_sp_FGI94__.RAST.CDS.1514, Serratia_sp_FGI94__.RAST.CDS.3998, Serratia_sp_FGI94__.RAST.CDS.273, Serratia_sp_FGI94__.RAST.CDS.3232, Serratia_sp_FGI94__.RAST.CDS.3238, Serratia_sp_FGI94__.RAST.CDS.2525, Serratia_sp_FGI94__.RAST.CDS.1515, Serratia_sp_FGI94__.RAST.CDS.866, Serratia_sp_FGI94__.RAST.CDS.865, Serratia_sp_FGI94__.RAST.CDS.3253, Serratia_sp_FGI94__.RAST.CDS.4249, Serratia_sp_FGI94__.RAST.CDS.3708, Serratia_sp_FGI94__.RAST.CDS.4470, Serratia_sp_FGI94__.RAST.CDS.338, Serratia_sp_FGI94__.RAST.CDS.4240, Serratia_sp_FGI94__.RAST.CDS.751, Serratia_sp_FGI94__.RAST.CDS.783, Serratia_sp_FGI94__.RAST.CDS.4497, Serratia_sp_FGI94__.RAST.CDS.863, Serratia_sp_FGI94__.RAST.CDS.3044, Serratia_sp_FGI94__.RAST.CDS.2620, Serratia_sp_FGI94__.RAST.CDS.1517

Subsystem: Methionine and cysteine metabolism